A KEGG organism pathway
Organism: Pseudomonas sp. J380
The steps and any description are KEGG's general ones. This genome's genes are matched to them by orthology.
Only part of this genome's gene assignments is listed here.

Reactions:
Phosphoenolpyruvate => Pyruvate. ATP + Pyruvate <=> ADP + Phosphoenolpyruvate (R00200, EC 2.7.1.40). Catalysed by pyruvate kinase: pyk (FXO12_08800), pyk (FXO12_24845).
Enzyme N6-(dihydrolipoyl)lysine <=> Enzyme N6-(lipoyl)lysine. Enzyme N6-(dihydrolipoyl)lysine + NAD+ <=> Enzyme N6-(lipoyl)lysine + NADH + H+ (R07618, EC 1.8.1.4). Catalysed by dihydrolipoyl dehydrogenase: lpdA (FXO12_01515), lpdA (FXO12_08690).

This pathway is Glycolysis / Gluconeogenesis - Pseudomonas sp. J380.
KEGG pathway pssj00010
Class: Metabolism > Carbohydrate metabolism

Glycolysis is the process of converting glucose into pyruvate and generating small amounts of ATP (energy) and NADH (reducing power). It is a central pathway that produces important precursor metabolites: six-carbon compounds of glucose-6P and fructose-6P and three-carbon compounds of glycerone-P, glyceraldehyde-3P, glycerate-3P, phosphoenolpyruvate, and pyruvate. Acetyl-CoA, another important precursor metabolite, is produced by oxidative decarboxylation of pyruvate. When the enzyme genes of this pathway are examined in completely sequenced genomes, the reaction steps of three-carbon compounds from glycerone-P to pyruvate form a conserved core module, which is found in almost all organisms and which sometimes contains operon structures in bacterial genomes. Gluconeogenesis is a synthesis pathway of glucose from noncarbohydrate precursors. It is essentially a reversal of glycolysis with minor variations of alternative paths.
